Alanine, aspartate and glutamate metabolism in Xylella fastidiosa
Subsystem of KBase model GCF_001456315.1, a genome-scale metabolic model of Xylella fastidiosa. It holds 10 reactions and 10 genes.
The model file names no subsystems; reactions are grouped by the subsystem or pathway that their identifiers have in BiGG, VMH, KEGG or MetaCyc, so a group may be only a fragment of its pathway.

1. L-aspartate 4-carboxy-lyase (L-alanine-forming), EC 4.1.1.12
   CO2 + L-Alanine => L-Aspartate + H+  (cytosol)

2. L-Aspartic acid:oxygen oxidoreductase (deaminating), EC 1.4.3.16, 1.4.3.2
   H2O + O2 + L-Aspartate => NH3 + H2O2 + Oxaloacetate  (cytosol)
   Genes: XFHB_RS06100

3. L-aspartate:L-glutamine amido-ligase (AMP-forming), EC 6.3.5.4
   H2O + ATP + L-Aspartate + L-Glutamine => PPi + AMP + L-Glutamate + 2 H+ + L-Asparagine  (cytosol)
   Genes: XFHB_RS00500

4. L-glutamine:D-fructose-6-phosphate isomerase (deaminating), EC 2.6.1.16
   L-Glutamine + D-fructose-6-phosphate <=> L-Glutamate + D-Glucosamine phosphate  (cytosol)
   Genes: XFHB_RS00605

5. L-Glutamate:NAD+ oxidoreductase (deaminating), EC 1.4.1.2, 1.4.1.3, 1.4.1.4
   H2O + NAD + L-Glutamate <=> NADH + NH3 + 2-Oxoglutarate + H+  (cytosol)
   Genes: XFHB_RS05110

6. L-Glutamate:NADP+ oxidoreductase (transaminating), EC 1.4.1.13
   NADP + 2 L-Glutamate <=> NADPH + 2-Oxoglutarate + L-Glutamine + H+  (cytosol)
   Genes: XFHB_RS13385 and XFHB_RS13380

7. L-Glutamine amidohydrolase, EC 3.5.1.2, 3.5.1.38, 6.3.5.4
   H2O + L-Glutamine => NH3 + L-Glutamate  (cytosol)
   Genes: XFHB_RS05910

8. L-Glutamate:ammonia ligase (ADP-forming), EC 6.3.1.2
   ATP + NH3 + L-Glutamate => ADP + Phosphate + L-Glutamine + H+  (cytosol)
   Genes: XFHB_RS06545

9. L-Citrulline:L-aspartate ligase (AMP-forming), EC 6.3.4.5
   ATP + L-Aspartate + Citrulline <=> PPi + AMP + 2 H+ + L-Argininosuccinate  (cytosol)
   Genes: XFHB_RS11110

10. 2-(Nomega-L-arginino)succinate arginine-lyase (fumarate-forming), EC 4.3.2.1
   L-Argininosuccinate <=> L-Arginine + Fumarate  (cytosol)
   Genes: XFHB_RS11090

Genes: XFHB_RS06100, XFHB_RS00500, XFHB_RS11090, XFHB_RS00605, XFHB_RS05110, XFHB_RS06545, XFHB_RS05910, XFHB_RS11110, XFHB_RS13385, XFHB_RS13380